Monoterpenoid biosynthesis in Enterobacter cloacae UCI 24
Subsystem of 1400147.3 (emmamglass/ProbioticsAndWomensHealth), a genome-scale metabolic model of Enterobacter cloacae UCI 24. It holds 3 reactions and 1 gene.
The model file names no subsystems; reactions are grouped by the subsystem or pathway that their identifiers have in BiGG, VMH, KEGG or MetaCyc, so a group may be only a fragment of its pathway.

reaction | equation | compartment | EC | gene rule | PMID
(-)-Limonene,NADPH:oxygen oxidoreductase (6-hydroxylating) | NADPH + O2 + H+ + Limonene -> (-)-trans-Carveol + H2O + NADP | cytosol | 1.14.13.48 | ag:AAC25032 | -
Carveol Dehydrogenase | NADP + (-)-trans-Carveol <-> Carvol + NADPH + H+ | cytosol | 1.1.1.243 | ag:AAC25032 | -
(-)-Limonene,NADPH:oxygen oxidoreductase (7-hydroxylating) | NADPH + O2 + H+ + Limonene -> Perillyl alcohol + H2O + NADP | cytosol | 1.14.13.49 | ag:AAC25032 | -